Toluene degradation in Prevotella nigrescens
Subsystem of 28133.90 (emmamglass/Bacterial_Pathogens_GENRE_Database), a genome-scale metabolic model of Prevotella nigrescens. It holds 4 reactions and 2 genes.
The model file names no subsystems; reactions are grouped by the subsystem or pathway that their identifiers have in BiGG, VMH, KEGG or MetaCyc, so a group may be only a fragment of its pathway.
The model names genes by KEGG entries, such as pspg:AK823_07300. These are probably homologs, not this organism's own genes.

- Toluol + NADPH + O2 + H+ => o-Cresol + H2O + NADP in the cytosol. Toluene,NADPH:oxogen oxidoreductase (2-hydroxylating) (EC 1.14.13.7), encoded by pspg:AK823_07300.
- NADPH + O2 + H+ + o-Cresol => 3-Methylcatechol + H2O + NADP in the cytosol. o-Cresol,NADPH:oxogen oxidoreductase (2-hydroxylating) (EC 1.14.13.7), encoded by pspg:AK823_07300.
- 2-Chloro-5-methyl-cis-dienelactone + H2O <=> 2-Chloro-5-methylmaleylacetate + H+ in the cytosol. Dienelactone Hydrolase (EC 3.1.1.45), encoded by thc:TCCBUS3UF1_17280.
- 3-Chloro-2-methylmaleylacetate + H+ => 3-Chloro-2-methyldienelactone + H2O in the cytosol. Dienelactone Hydrolase (EC 3.1.1.45), encoded by thc:TCCBUS3UF1_17280.